Terpenoid backbone biosynthesis in an organism or community that the file does not name
Subsystem of Balneolota (hariszaf/metabolic_toy_model), a genome-scale metabolic model of an organism or community that the file does not name. It holds 8 reactions and 7 genes.
The model file names no subsystems; reactions are grouped by the subsystem or pathway that their identifiers have in BiGG, VMH, KEGG or MetaCyc, so a group may be only a fragment of its pathway.

reaction | equation | compartment | EC | gene rule | PMID
1-Deoxy-D-xylulose-5-phosphate isomeroreductase | NADP + 2-C-methyl-D-erythritol4-phosphate <=> NADPH + H+ + 1-deoxy-D-xylulose5-phosphate | cytosol | 1.1.1.267 | ENSB:27_XmvievXluVZd | -
1-hydroxy-2-methyl-2-(E)-butenyl 4-diphosphate reductase (dmpp) | NADH + H+ + 1-Hydroxy-2-methyl-2-butenyl 4-diphosphate => H2O + NAD + DMAPP | cytosol | 1.17.1.2 | ENSB:m2_bgkpWimxMsBE | -
Isopentenyl-diphosphate delta3-delta2-isomerase | Isopentenyldiphosphate <=> DMAPP | cytosol | 5.3.3.2 | ENSB:GmEKeJiJdmu5BFB | -
CTP: 2-C-Methyl-D-erythritol 4-phosphate cytidylyltransferase | CTP + 2-C-methyl-D-erythritol4-phosphate => PPi + 4--cytidine5-diphospho-2-C-methyl-D-erythritol | cytosol | 2.7.7.60 | ENSB:Q9Ev2XOzAwjleDu | -
ATP:4-(Cytidine 5'-diphospho)-2-C-methyl-D-erythritol 2-phosphotransferase | ATP + 4--cytidine5-diphospho-2-C-methyl-D-erythritol => ADP + H+ + 2-phospho-4--cytidine5-diphospho-2-C-methyl-D-erythritol | cytosol | 2.7.1.148 | ENSB:oVrYbvn5WOEgxBl | -
2-Phospho-4-(cytidine 5'-diphospho)-2-C-methyl-D-erythritol CMP-lyase (cyclizing) | 2-phospho-4--cytidine5-diphospho-2-C-methyl-D-erythritol <=> CMP + 2-C-methyl-D-erythritol2-4-cyclodiphosphate | cytosol | 4.6.1.12 | ENSB:WbIiYCtYJAyBd5J | -
isopentenyl-diphosphate:NAD(P)+ oxidoreductase | NADPH + H+ + 1-Hydroxy-2-methyl-2-butenyl 4-diphosphate => H2O + NADP + Isopentenyldiphosphate | cytosol | 1.17.1.2 | ENSB:m2_bgkpWimxMsBE | -
trans,trans-Farnesyl-diphosphate:isopentenyl-diphosphate farnesyltranstransferase | Isopentenyldiphosphate + Farnesyldiphosphate => PPi + H+ + Geranylgeranyl diphosphate | cytosol | 2.5.1.29 | ENSB:46PkC8PdmcRcR5P | -

Genes: ENSB:46PkC8PdmcRcR5P, ENSB:27_XmvievXluVZd, ENSB:GmEKeJiJdmu5BFB, ENSB:WbIiYCtYJAyBd5J, ENSB:oVrYbvn5WOEgxBl, ENSB:m2_bgkpWimxMsBE, ENSB:Q9Ev2XOzAwjleDu